One subsystem of gapfilled_cpd00099_c0 (C-CoMP-STC/GEM-mit1002), a genome-scale metabolic model of an organism or community that the file does not name: 6 reactions and 5 genes.
The model file names no subsystems; reactions are grouped by the subsystem or pathway that their identifiers have in BiGG, VMH, KEGG or MetaCyc, so a group may be only a fragment of its pathway.

reaction | equation | compartment | EC | gene rule | PMID
adenylyltransferase and sulfurtransferase MOCS3 | PPi + Carboxyadenylated-MPT-synthases => ATP + MPT-Synthases [c0] | cytosol | 2.7.7.80 | 2247 | -
thiocarboxylated molybdopterin synthase:cyclic pyranopterin monophosphate sulfurtransferase | Molybdopterin + 2 MPT-Synthases [c0] => H2O + 8-amino-2,12,12-trihydroxy-4,4a,5a,6,9,10,11,11a,12,12a-decahydro-[1,3,2]dioxaphosphinino[4',5':5,6]pyrano[3,2-g]pteridine 2-oxide + 2 Thiocarboxylated-MPT-synthases | cytosol | 2.8.1.12 | 2243 | -
rxn41896_c0 | H2O + 8-amino-2,12,12-trihydroxy-4,4a,5a,6,9,10,11,11a,12,12a-decahydro-[1,3,2]dioxaphosphinino[4',5':5,6]pyrano[3,2-g]pteridine 2-oxide + 2 Thiocarboxylated-MPT-synthases <=> 4 H+ + Molybdopterin + 2 C-terminal Gly-Gly residue | cytosol | 2.8.1.12 | 2243 | -
rxn45996_c0 | H2O + (8S)-3',8-cyclo-7,8-dihydroguanosine 5'-triphosphate <=> PPi + 8-amino-2,12,12-trihydroxy-4,4a,5a,6,9,10,11,11a,12,12a-decahydro-[1,3,2]dioxaphosphinino[4',5':5,6]pyrano[3,2-g]pteridine 2-oxide | cytosol | 4.6.1.17 | 2245 | -
rxn45425_c0 | S-Adenosyl-L-methionine + GTP + A(H2) <=> L-Methionine + H+ + 5'-Deoxyadenosine + an oxidized electron carrier + (8S)-3',8-cyclo-7,8-dihydroguanosine 5'-triphosphate | cytosol | 4.1.99.22 | 1351 | -
adenylyl-molybdopterin:molybdate molybdate transferase (AMP-forming) | H+ + Molybdate + 5'-O-{[({[(5aR,8R,9aR)-2-amino-4-oxo-6-sulfanyl-7-sulfido-3,5,5a,8,9a,10-hexahydro-4H-pyrano[3,2-g]pteridin-8-yl]methoxy}phosphinato)oxy]phosphinato}adenosine => H2O + AMP + Mo-molybdopterin | cytosol | 2.10.1.1 | 2147 | -

Subsystem: molybdenum cofactor biosynthesis